Lreu_ra_te (Lactobacillus_reuteri_MM41A_GEM): Valine, leucine and isoleucine degradation
Organism: Model Exported from COBRA Toolbox
4 reactions and 5 genes.
The model file names no subsystems; reactions are grouped by the subsystem or pathway that their identifiers have in BiGG, VMH, KEGG or MetaCyc, so a group may be only a fragment of its pathway.

- 4-Methyl-2-oxopentanoate + Coenzyme A + Nicotinamide adenine dinucleotide -> CO2 + Isovaleryl-CoA + Nicotinamide adenine dinucleotide - reduced in the cytosol. 2-oxoisovalerate dehydrogenase (acylating; 4-methyl-2-oxopentaoate) (EC 1.2.1, 1.2.1.25), encoded by MBLCLPDI_00715 and MBLCLPDI_00714 and MBLCLPDI_00713 and MBLCLPDI_00716. Included by getModelFromHomology Closed in the default model.
- 3-Methyl-2-oxobutanoate + Coenzyme A + Nicotinamide adenine dinucleotide -> CO2 + Isobutyryl-CoA + Nicotinamide adenine dinucleotide - reduced in the cytosol. 2-oxoisovalerate dehydrogenase (acylating; 3-methyl-2-oxobutanoate) (EC 1.2.1.25), encoded by MBLCLPDI_00715 and MBLCLPDI_00714 and MBLCLPDI_00713 and MBLCLPDI_00716. Included by getModelFromHomology Closed in the default model.
- (S)-3-Methyl-2-oxopentanoate + Coenzyme A + Nicotinamide adenine dinucleotide -> 2-Methylbutanoyl-CoA + CO2 + Nicotinamide adenine dinucleotide - reduced in the cytosol. 2-oxoisovalerate dehydrogenase (acylating; 3-methyl-2-oxopentanoate) (EC 1.2.1, 1.2.1.25), encoded by MBLCLPDI_00715 and MBLCLPDI_00714 and MBLCLPDI_00713 and MBLCLPDI_00716. Included by getModelFromHomology Closed in the default model.
- Coenzyme A + 2-Methyl-3-acetoacetyl-CoA <-> Acetyl-CoA + Propanoyl-CoA in the cytosol. 2-Methylacetyl-CoA thiolase (EC 2.3.1.16, 2.3.1.9), encoded by MBLCLPDI_00057. Included by getModelFromHomology

Genes: MBLCLPDI_00715, MBLCLPDI_00714, MBLCLPDI_00713, MBLCLPDI_00716, MBLCLPDI_00057